AGORA2 Bacteroides salyersiae ERR1022329: CoA synthesis
Organism: Bacteroides salyersiae ERR1022329
10 reactions and 8 genes.

- apoprotein + Coenzyme A -> acyl carrier protein + proton + adenosine 3,5-bismonophosphate(4-) in the cytosol. acyl-carrier protein synthase (EC 2.7.8.7), no gene assigned.
- 3-methyl-2-oxobutanoate + Water + 5,10-Methylenetetrahydrofolate -> 2-Dehydropantoate + 5,6,7,8-Tetrahydrofolate in the cytosol. 3-methyl-2-oxobutanoate hydroxymethyltransferase (EC 2.1.2.11), encoded by ERR1022329.contigs.RAST.CDS.1641.
- 2-Dehydropantoate + proton + Nicotinamide adenine dinucleotide phosphate - reduced <-> Nicotinamide adenine dinucleotide phosphate + (R)-Pantoate in the cytosol. 2 dehydropantoate 2 reductase (EC 1.1.1.169), encoded by ERR1022329.contigs.RAST.CDS.3721 or ERR1022329.contigs.RAST.CDS.746.
- beta-alanine + ATP + (R)-Pantoate -> AMP + proton + (R)-Pantothenate + Diphosphate in the cytosol. pantothenate synthase (EC 6.3.2.1), encoded by ERR1022329.contigs.RAST.CDS.4458.
- ATP + (R)-Pantothenate -> D-4-Phosphopantothenate + ADP + proton in the cytosol. Pantothenate Kinase (EC 2.7.1.33), encoded by ERR1022329.contigs.RAST.CDS.4351.
- D-4-Phosphopantothenate + ATP + L-cysteine -> N-((R)-4-Phosphopantothenoyl)-L-cysteine + AMP + proton + Diphosphate in the cytosol. Phosphopantothenate-Cysteine Ligase (EC 6.3.2.-, 6.3.2.5), encoded by ERR1022329.contigs.RAST.CDS.2871.
- N-((R)-4-Phosphopantothenoyl)-L-cysteine + proton -> Carbon dioxide + Pantetheine 4-phosphate in the cytosol. Phosphopantothenoylcysteine Decarboxylase (EC 4.1.1.36), encoded by ERR1022329.contigs.RAST.CDS.2871 and ERR1022329.contigs.RAST.CDS.2871.
- ATP + proton + Pantetheine 4-phosphate -> Dephospho-CoA + Diphosphate in the cytosol. Phosphopantetheine Adenylyltransferase (Ec 2.7.7.3), encoded by ERR1022329.contigs.RAST.CDS.719.
- ATP + Dephospho-CoA -> ADP + Coenzyme A + proton in the cytosol. Dephospho Coenzyme A Kinase (EC 2.7.1.24), encoded by ERR1022329.contigs.RAST.CDS.1977.
- D-4-Phosphopantothenate + CTP + L-cysteine -> N-((R)-4-Phosphopantothenoyl)-L-cysteine + CMP + proton + Diphosphate in the cytosol. (R)-4-Phosphopantothenate:L-Cysteine Ligase Ec:6.3.2.5, encoded by ERR1022329.contigs.RAST.CDS.2871.

Genes: ERR1022329.contigs.RAST.CDS.1977, ERR1022329.contigs.RAST.CDS.3721, ERR1022329.contigs.RAST.CDS.746, ERR1022329.contigs.RAST.CDS.1641, ERR1022329.contigs.RAST.CDS.4458, ERR1022329.contigs.RAST.CDS.4351, ERR1022329.contigs.RAST.CDS.2871, ERR1022329.contigs.RAST.CDS.719